Chloroalkane and chloroalkene degradation in Desulfotalea psychrophila (strain LSv54 / DSM 12343)
Subsystem of Path2Models BMID000000140717, a genome-scale metabolic model of Desulfotalea psychrophila (strain LSv54 / DSM 12343). It holds 10 reactions and 11 genes.
The model assigns no subsystems; reactions are grouped by the KEGG pathway of their KEGG reaction, so a group may be only a fragment of its pathway. Arrows are two-way because the pipeline did not curate directions.

- H(+) + NADH(2-) + acetyl-CoA(4-) ⇌ CoA + oxirane + NAD(+) in the intracellular. R05351 (EC 1.1.1.-), encoded by DP0940 or DP0941 or DP2157.
- H(+) + NADH(2-) + trans-3-Chloroallyl aldehyde ⇌ 3-chloroprop-2-en-1-ol + NAD(+) in the intracellular. trans-3-Chloro-2-propene-1-ol:NAD+ oxidoreductase (EC 1.1.1.1), encoded by DP0950 or DP0951 or DP0952 or DP0955.
- H2O + (E)-1,3-dichloropropene ⇌ H(+) + Cl(-) + 3-chloroprop-2-en-1-ol in the intracellular. trans-1,3-Dichloropropene chlorohydrolase (EC 3.8.1.5), encoded by DP2632.
- H2O + (Z)-1,3-dichloropropene ⇌ H(+) + Cl(-) + cis-3-chloroprop-2-en-1-ol in the intracellular. cis-1,3-Dichloropropene chlorohydrolase (EC 3.8.1.5), encoded by DP2632.
- H(+) + NADH(2-) + cis-3-Chloroallyl aldehyde ⇌ cis-3-chloroprop-2-en-1-ol + NAD(+) in the intracellular. cis-3-chloro-2-propene-1-ol:NAD+ oxidoreductase (EC 1.1.1.1), encoded by DP0950 or DP0951 or DP0952 or DP0955.
- 2 H(+) + NADH(2-) + chloroacetate ⇌ chloroacetaldehyde + H2O + NAD(+) in the intracellular. Chloroacetaldehyde:NAD+ oxidoreductase (EC 1.2.1.-, 1.2.1.3), encoded by DP2332 or MetaCyc_GJW5_1882_MONOMER.
- H2O + 1,2-dichloroethane ⇌ H(+) + 2-chloroethanol + Cl(-) in the intracellular. 1,2-Dichloroethane halidohydrolase (EC 3.8.1.5), encoded by DP2632 or MetaCyc_GJW5_2713_MONOMER.
- H(+) + glycolate + Cl(-) ⇌ chloroacetate + H2O in the intracellular. Chloroacetic acid halidohydrolase (EC 3.8.1.10, 3.8.1.2, 3.8.1.3, 3.8.1.9), no gene assigned.
- H2O + trans-3-Chloroallyl aldehyde ⇌ 2 H(+) + 3-chloroacrylate in the intracellular. R05237 (EC 1.2.1.3), encoded by DP2332.
- H2O + cis-3-Chloroallyl aldehyde ⇌ 2 H(+) + cis-3-Chloroacrylic acid in the intracellular. R05238 (EC 1.2.1.3), encoded by DP2332.